A KEGG organism pathway
Organism: Ornithorhynchus anatinus (platypus) (Eukaryotes > Animals > Mammals > Monotremata) (part 1 of 2)
Derived from the reference map by orthology, which does not show that the pathway is active here.

[Reaction sequence 1]
(1) Acetyl-[acyl-carrier protein] + Malonyl-[acyl-carrier protein] => Acetoacetyl-[acp]. Acetyl-[acyl-carrier protein] + Malonyl-[acyl-carrier protein] <=> Acetoacetyl-[acp] + CO2 + Acyl-carrier protein (R04355, EC 2.3.1.179, 2.3.1.85). Catalysed by fatty acid synthase, animal type: FASN (100091954); 3-oxoacyl-[acyl-carrier-protein] synthase II: OXSM (100089756), 100681048.
(2) Acetoacetyl-[acp] => (3R)-3-Hydroxybutanoyl-[acyl-carrier protein]. (3R)-3-Hydroxybutanoyl-[acyl-carrier protein] + NADP+ <=> Acetoacetyl-[acp] + NADPH + H+ (R04533, EC 2.3.1.85, 1.1.1.-). Catalysed by fatty acid synthase, animal type: FASN; carbonyl reductase 4 / 3-oxoacyl-[acyl-carrier protein] reductase beta subunit: CBR4 (114815528).
(3) (3R)-3-Hydroxybutanoyl-[acyl-carrier protein] => But-2-enoyl-[acyl-carrier protein]. (3R)-3-Hydroxybutanoyl-[acyl-carrier protein] <=> But-2-enoyl-[acyl-carrier protein] + H2O (R04428, EC 2.3.1.85, 4.2.1.-). Catalysed by fatty acid synthase, animal type: FASN; 3-hydroxyacyl-thioester dehydratase, animal type: HTD2 (114806605).
(4) But-2-enoyl-[acyl-carrier protein] => Butyryl-[acp]. Butyryl-[acp] + NADP+ <=> But-2-enoyl-[acyl-carrier protein] + NADPH + H+ (R04430, EC 2.3.1.85, 1.3.1.-). Catalysed by fatty acid synthase, animal type: FASN; mitochondrial enoyl-[acyl-carrier protein] reductase / trans-2-enoyl-CoA reductase: 100084885, MECR (100087829).
(5) Butyryl-[acp] + Malonyl-[acyl-carrier protein] => 3-Oxohexanoyl-[acp]. Butyryl-[acp] + Malonyl-[acyl-carrier protein] <=> 3-Oxohexanoyl-[acp] + CO2 + Acyl-carrier protein (R04952, EC 2.3.1.179, 2.3.1.85). Catalysed by fatty acid synthase, animal type: FASN; 3-oxoacyl-[acyl-carrier-protein] synthase II: OXSM, 100681048.
(6) 3-Oxohexanoyl-[acp] => (3R)-3-Hydroxyhexanoyl-[acyl-carrier protein]. (3R)-3-Hydroxyhexanoyl-[acyl-carrier protein] + NADP+ <=> 3-Oxohexanoyl-[acp] + NADPH + H+ (R04953, EC 2.3.1.85, 1.1.1.-). Catalysed by fatty acid synthase, animal type: FASN; carbonyl reductase 4 / 3-oxoacyl-[acyl-carrier protein] reductase beta subunit: CBR4.
(7) (3R)-3-Hydroxyhexanoyl-[acyl-carrier protein] => trans-Hex-2-enoyl-[acp]. (3R)-3-Hydroxyhexanoyl-[acyl-carrier protein] <=> trans-Hex-2-enoyl-[acp] + H2O (R04954, EC 2.3.1.85, 4.2.1.-). Catalysed by fatty acid synthase, animal type: FASN; 3-hydroxyacyl-thioester dehydratase, animal type: HTD2.
(8) trans-Hex-2-enoyl-[acp] => Hexanoyl-[acp]. Hexanoyl-[acp] + NADP+ <=> trans-Hex-2-enoyl-[acp] + NADPH + H+ (R04956, EC 2.3.1.85, 1.3.1.-). Catalysed by fatty acid synthase, animal type: FASN; mitochondrial enoyl-[acyl-carrier protein] reductase / trans-2-enoyl-CoA reductase: 100084885, MECR.
(9) Hexanoyl-[acp] + Malonyl-[acyl-carrier protein] => 3-Oxooctanoyl-[acp]. Hexanoyl-[acp] + Malonyl-[acyl-carrier protein] <=> 3-Oxooctanoyl-[acp] + CO2 + Acyl-carrier protein (R04957, EC 2.3.1.179, 2.3.1.85). Catalysed by fatty acid synthase, animal type: FASN; 3-oxoacyl-[acyl-carrier-protein] synthase II: OXSM, 100681048.
(10) 3-Oxooctanoyl-[acp] => (3R)-3-Hydroxyoctanoyl-[acyl-carrier protein]. (3R)-3-Hydroxyoctanoyl-[acyl-carrier protein] + NADP+ <=> 3-Oxooctanoyl-[acp] + NADPH + H+ (R04536, EC 2.3.1.85, 1.1.1.-). Catalysed by fatty acid synthase, animal type: FASN; carbonyl reductase 4 / 3-oxoacyl-[acyl-carrier protein] reductase beta subunit: CBR4.
(11) (3R)-3-Hydroxyoctanoyl-[acyl-carrier protein] => trans-Oct-2-enoyl-[acp]. (3R)-3-Hydroxyoctanoyl-[acyl-carrier protein] <=> trans-Oct-2-enoyl-[acp] + H2O (R04537, EC 2.3.1.85, 4.2.1.-). Catalysed by fatty acid synthase, animal type: FASN; 3-hydroxyacyl-thioester dehydratase, animal type: HTD2.
(12) trans-Oct-2-enoyl-[acp] => Octanoyl-[acp]. Octanoyl-[acp] + NADP+ <=> trans-Oct-2-enoyl-[acp] + NADPH + H+ (R04959, EC 2.3.1.85, 1.3.1.-). Catalysed by fatty acid synthase, animal type: FASN; mitochondrial enoyl-[acyl-carrier protein] reductase / trans-2-enoyl-CoA reductase: 100084885, MECR.
(13) Octanoyl-[acp] + Malonyl-[acyl-carrier protein] => 3-Oxodecanoyl-[acp]. Octanoyl-[acp] + Malonyl-[acyl-carrier protein] <=> 3-Oxodecanoyl-[acp] + CO2 + Acyl-carrier protein (R04960, EC 2.3.1.179, 2.3.1.85). Catalysed by fatty acid synthase, animal type: FASN; 3-oxoacyl-[acyl-carrier-protein] synthase II: OXSM, 100681048.
(14) 3-Oxodecanoyl-[acp] => (3R)-3-Hydroxydecanoyl-[acyl-carrier protein]. (3R)-3-Hydroxydecanoyl-[acyl-carrier protein] + NADP+ <=> 3-Oxodecanoyl-[acp] + NADPH (R04534, EC 2.3.1.85, 1.1.1.-). Catalysed by fatty acid synthase, animal type: FASN; carbonyl reductase 4 / 3-oxoacyl-[acyl-carrier protein] reductase beta subunit: CBR4.
(15) (3R)-3-Hydroxydecanoyl-[acyl-carrier protein] => trans-Dec-2-enoyl-[acp]. (3R)-3-Hydroxydecanoyl-[acyl-carrier protein] <=> trans-Dec-2-enoyl-[acp] + H2O (R04535, EC 2.3.1.85, 4.2.1.-). Catalysed by fatty acid synthase, animal type: FASN; 3-hydroxyacyl-thioester dehydratase, animal type: HTD2.
(16) trans-Dec-2-enoyl-[acp] => Decanoyl-[acp]. Decanoyl-[acp] + NADP+ <=> trans-Dec-2-enoyl-[acp] + NADPH + H+ (R04962, EC 2.3.1.85, 1.3.1.-). Catalysed by fatty acid synthase, animal type: FASN; mitochondrial enoyl-[acyl-carrier protein] reductase / trans-2-enoyl-CoA reductase: 100084885, MECR.
(17) Decanoyl-[acp] + Malonyl-[acyl-carrier protein] => 3-Oxododecanoyl-[acp]. Decanoyl-[acp] + Malonyl-[acyl-carrier protein] <=> 3-Oxododecanoyl-[acp] + CO2 + Acyl-carrier protein (R04963, EC 2.3.1.179, 2.3.1.85). Catalysed by fatty acid synthase, animal type: FASN; 3-oxoacyl-[acyl-carrier-protein] synthase II: OXSM, 100681048.
(18) 3-Oxododecanoyl-[acp] => (3R)-3-Hydroxydodecanoyl-[acyl-carrier protein]. (3R)-3-Hydroxydodecanoyl-[acyl-carrier protein] + NADP+ <=> 3-Oxododecanoyl-[acp] + NADPH + H+ (R04964, EC 2.3.1.85, 1.1.1.-). Catalysed by fatty acid synthase, animal type: FASN; carbonyl reductase 4 / 3-oxoacyl-[acyl-carrier protein] reductase beta subunit: CBR4.
(19) (3R)-3-Hydroxydodecanoyl-[acyl-carrier protein] => trans-Dodec-2-enoyl-[acp]. (3R)-3-Hydroxydodecanoyl-[acyl-carrier protein] <=> trans-Dodec-2-enoyl-[acp] + H2O (R04965, EC 2.3.1.85, 4.2.1.-). Catalysed by fatty acid synthase, animal type: FASN; 3-hydroxyacyl-thioester dehydratase, animal type: HTD2.
(20) trans-Dodec-2-enoyl-[acp] => Dodecanoyl-[acyl-carrier protein]. Dodecanoyl-[acyl-carrier protein] + NADP+ <=> trans-Dodec-2-enoyl-[acp] + NADPH + H+ (R04725, EC 2.3.1.85, 1.3.1.-). Catalysed by fatty acid synthase, animal type: FASN; mitochondrial enoyl-[acyl-carrier protein] reductase / trans-2-enoyl-CoA reductase: 100084885, MECR.
(21) Dodecanoyl-[acyl-carrier protein] + Malonyl-[acyl-carrier protein] => 3-Oxotetradecanoyl-[acp]. Dodecanoyl-[acyl-carrier protein] + Malonyl-[acyl-carrier protein] <=> 3-Oxotetradecanoyl-[acp] + CO2 + Acyl-carrier protein (R04726, EC 2.3.1.179, 2.3.1.85). Catalysed by fatty acid synthase, animal type: FASN; 3-oxoacyl-[acyl-carrier-protein] synthase II: OXSM, 100681048.
(22) 3-Oxotetradecanoyl-[acp] => (3R)-3-Hydroxytetradecanoyl-[acyl-carrier protein]. (3R)-3-Hydroxytetradecanoyl-[acyl-carrier protein] + NADP+ <=> 3-Oxotetradecanoyl-[acp] + NADPH + H+ (R04566, EC 2.3.1.85, 1.1.1.-). Catalysed by fatty acid synthase, animal type: FASN; carbonyl reductase 4 / 3-oxoacyl-[acyl-carrier protein] reductase beta subunit: CBR4.
(23) (3R)-3-Hydroxytetradecanoyl-[acyl-carrier protein] => trans-Tetradec-2-enoyl-[acp]. (3R)-3-Hydroxytetradecanoyl-[acyl-carrier protein] <=> trans-Tetradec-2-enoyl-[acp] + H2O (R04568, EC 2.3.1.85, 4.2.1.-). Catalysed by fatty acid synthase, animal type: FASN; 3-hydroxyacyl-thioester dehydratase, animal type: HTD2.
(24) trans-Tetradec-2-enoyl-[acp] => Tetradecanoyl-[acp]. Tetradecanoyl-[acp] + NADP+ <=> trans-Tetradec-2-enoyl-[acp] + NADPH + H+ (R04967, EC 2.3.1.85, 1.3.1.-). Catalysed by fatty acid synthase, animal type: FASN; mitochondrial enoyl-[acyl-carrier protein] reductase / trans-2-enoyl-CoA reductase: 100084885, MECR.
(25) Tetradecanoyl-[acp] + Malonyl-[acyl-carrier protein] => 3-Oxohexadecanoyl-[acp]. Tetradecanoyl-[acp] + Malonyl-[acyl-carrier protein] <=> 3-Oxohexadecanoyl-[acp] + CO2 + Acyl-carrier protein (R04968, EC 2.3.1.179, 2.3.1.85). Catalysed by fatty acid synthase, animal type: FASN; 3-oxoacyl-[acyl-carrier-protein] synthase II: OXSM, 100681048.
(26) 3-Oxohexadecanoyl-[acp] => (3R)-3-Hydroxypalmitoyl-[acyl-carrier protein]. (3R)-3-Hydroxypalmitoyl-[acyl-carrier protein] + NADP+ <=> 3-Oxohexadecanoyl-[acp] + NADPH + H+ (R04543, EC 2.3.1.85, 1.1.1.-). Catalysed by fatty acid synthase, animal type: FASN; carbonyl reductase 4 / 3-oxoacyl-[acyl-carrier protein] reductase beta subunit: CBR4.
(27) (3R)-3-Hydroxypalmitoyl-[acyl-carrier protein] => trans-Hexadec-2-enoyl-[acp]. (3R)-3-Hydroxypalmitoyl-[acyl-carrier protein] <=> trans-Hexadec-2-enoyl-[acp] + H2O (R04544, EC 2.3.1.85, 4.2.1.-). Catalysed by fatty acid synthase, animal type: FASN; 3-hydroxyacyl-thioester dehydratase, animal type: HTD2.
(28) trans-Hexadec-2-enoyl-[acp] => Hexadecanoyl-[acp]. Hexadecanoyl-[acp] + NADP+ <=> trans-Hexadec-2-enoyl-[acp] + NADPH + H+ (R04970, EC 2.3.1.85, 1.3.1.-). Catalysed by fatty acid synthase, animal type: FASN; mitochondrial enoyl-[acyl-carrier protein] reductase / trans-2-enoyl-CoA reductase: 100084885, MECR.

[Reaction sequence 2]
(1) Palmitoyl-CoA => trans-Hexadec-2-enoyl-CoA. Palmitoyl-CoA + FAD <=> trans-Hexadec-2-enoyl-CoA + FADH2 (R01279, EC 1.3.3.6, 1.3.8.7, 1.3.8.8, 1.3.8.9). Catalysed by acyl-CoA oxidase: ACOX1 (100083493), ACOX3 (103169536); acyl-CoA dehydrogenase: ACADM (100074936); long-chain-acyl-CoA dehydrogenase: ACADL (100077024); very long chain acyl-CoA dehydrogenase: ACADVL (100089853).
(2) trans-Hexadec-2-enoyl-CoA <=> (S)-3-Hydroxyhexadecanoyl-CoA. (S)-3-Hydroxyhexadecanoyl-CoA <=> trans-Hexadec-2-enoyl-CoA + H2O (R04738, EC 4.2.1.17). Catalysed by enoyl-CoA hydratase: ECHS1 (100082869); enoyl-CoA hydratase / 3-hydroxyacyl-CoA dehydrogenase / 3,2-trans-enoyl-CoA isomerase: EHHADH (100082172); enoyl-CoA hydratase / long-chain 3-hydroxyacyl-CoA dehydrogenase: HADHA (100077524).
(3) (S)-3-Hydroxyhexadecanoyl-CoA <=> 3-Oxopalmitoyl-CoA. (S)-3-Hydroxyhexadecanoyl-CoA + NAD+ <=> 3-Oxopalmitoyl-CoA + NADH + H+ (R04737, EC 1.1.1.211, 1.1.1.35). Catalysed by 3-hydroxyacyl-CoA dehydrogenase: HADH (100080904); enoyl-CoA hydratase / 3-hydroxyacyl-CoA dehydrogenase / 3,2-trans-enoyl-CoA isomerase: EHHADH; enoyl-CoA hydratase / long-chain 3-hydroxyacyl-CoA dehydrogenase: HADHA.
(4) 3-Oxopalmitoyl-CoA <=> Tetradecanoyl-CoA + Acetyl-CoA. Tetradecanoyl-CoA + Acetyl-CoA <=> CoA + 3-Oxopalmitoyl-CoA (R03991, EC 2.3.1.16). Catalysed by acetyl-CoA acyltransferase 2: ACAA2 (100077748); acetyl-CoA acyltransferase: HADHB (100078294); acetyl-CoA acyltransferase 1: ACAA1 (100090526).
(5) Tetradecanoyl-CoA => trans-Tetradec-2-enoyl-CoA. Tetradecanoyl-CoA + FAD <=> trans-Tetradec-2-enoyl-CoA + FADH2 (R03990, EC 1.3.3.6, 1.3.8.7, 1.3.8.8, 1.3.8.9). Catalysed by acyl-CoA oxidase: ACOX1, ACOX3; acyl-CoA dehydrogenase: ACADM; long-chain-acyl-CoA dehydrogenase: ACADL; very long chain acyl-CoA dehydrogenase: ACADVL.
(6) trans-Tetradec-2-enoyl-CoA <=> (S)-3-Hydroxytetradecanoyl-CoA. (S)-3-Hydroxytetradecanoyl-CoA <=> trans-Tetradec-2-enoyl-CoA + H2O (R04740, EC 4.2.1.17). Catalysed by enoyl-CoA hydratase: ECHS1; enoyl-CoA hydratase / 3-hydroxyacyl-CoA dehydrogenase / 3,2-trans-enoyl-CoA isomerase: EHHADH; enoyl-CoA hydratase / long-chain 3-hydroxyacyl-CoA dehydrogenase: HADHA.
(7) (S)-3-Hydroxytetradecanoyl-CoA <=> 3-Oxotetradecanoyl-CoA. (S)-3-Hydroxytetradecanoyl-CoA + NAD+ <=> 3-Oxotetradecanoyl-CoA + NADH (R04739, EC 1.1.1.211, 1.1.1.35). Catalysed by 3-hydroxyacyl-CoA dehydrogenase: HADH; enoyl-CoA hydratase / 3-hydroxyacyl-CoA dehydrogenase / 3,2-trans-enoyl-CoA isomerase: EHHADH; enoyl-CoA hydratase / long-chain 3-hydroxyacyl-CoA dehydrogenase: HADHA.
(8) 3-Oxotetradecanoyl-CoA <=> Lauroyl-CoA + Acetyl-CoA. Lauroyl-CoA + Acetyl-CoA <=> CoA + 3-Oxotetradecanoyl-CoA (R03858, EC 2.3.1.16). Catalysed by acetyl-CoA acyltransferase 2: ACAA2; acetyl-CoA acyltransferase: HADHB; acetyl-CoA acyltransferase 1: ACAA1.
(9) Lauroyl-CoA => 2-trans-Dodecenoyl-CoA. Lauroyl-CoA + FAD <=> 2-trans-Dodecenoyl-CoA + FADH2 (R03857, EC 1.3.3.6, 1.3.8.7, 1.3.8.8). Catalysed by acyl-CoA oxidase: ACOX1, ACOX3; acyl-CoA dehydrogenase: ACADM; long-chain-acyl-CoA dehydrogenase: ACADL.
(10) 2-trans-Dodecenoyl-CoA <=> (S)-3-Hydroxydodecanoyl-CoA. (S)-3-Hydroxydodecanoyl-CoA <=> 2-trans-Dodecenoyl-CoA + H2O (R04170, EC 4.2.1.17). Catalysed by enoyl-CoA hydratase: ECHS1; enoyl-CoA hydratase / 3-hydroxyacyl-CoA dehydrogenase / 3,2-trans-enoyl-CoA isomerase: EHHADH; enoyl-CoA hydratase / long-chain 3-hydroxyacyl-CoA dehydrogenase: HADHA.
(11) (S)-3-Hydroxydodecanoyl-CoA <=> 3-Oxododecanoyl-CoA. (S)-3-Hydroxydodecanoyl-CoA + NAD+ <=> 3-Oxododecanoyl-CoA + NADH + H+ (R04741, EC 1.1.1.211, 1.1.1.35). Catalysed by 3-hydroxyacyl-CoA dehydrogenase: HADH; enoyl-CoA hydratase / 3-hydroxyacyl-CoA dehydrogenase / 3,2-trans-enoyl-CoA isomerase: EHHADH; enoyl-CoA hydratase / long-chain 3-hydroxyacyl-CoA dehydrogenase: HADHA.
(12) 3-Oxododecanoyl-CoA <=> Decanoyl-CoA + Acetyl-CoA. Decanoyl-CoA + Acetyl-CoA <=> CoA + 3-Oxododecanoyl-CoA (R04742, EC 2.3.1.16). Catalysed by acetyl-CoA acyltransferase 2: ACAA2; acetyl-CoA acyltransferase: HADHB; acetyl-CoA acyltransferase 1: ACAA1.
(13) Decanoyl-CoA => trans-Dec-2-enoyl-CoA. Decanoyl-CoA + FAD <=> trans-Dec-2-enoyl-CoA + FADH2 (R04754, EC 1.3.3.6, 1.3.8.7, 1.3.8.8). Catalysed by acyl-CoA oxidase: ACOX1, ACOX3; acyl-CoA dehydrogenase: ACADM; long-chain-acyl-CoA dehydrogenase: ACADL.
(14) trans-Dec-2-enoyl-CoA <=> (S)-Hydroxydecanoyl-CoA. (S)-Hydroxydecanoyl-CoA <=> trans-Dec-2-enoyl-CoA + H2O (R04744, EC 4.2.1.17). Catalysed by enoyl-CoA hydratase: ECHS1; enoyl-CoA hydratase / 3-hydroxyacyl-CoA dehydrogenase / 3,2-trans-enoyl-CoA isomerase: EHHADH; enoyl-CoA hydratase / long-chain 3-hydroxyacyl-CoA dehydrogenase: HADHA.
(15) (S)-Hydroxydecanoyl-CoA <=> 3-Oxodecanoyl-CoA. (S)-Hydroxydecanoyl-CoA + NAD+ <=> 3-Oxodecanoyl-CoA + NADH + H+ (R04743, EC 1.1.1.211, 1.1.1.35). Catalysed by 3-hydroxyacyl-CoA dehydrogenase: HADH; enoyl-CoA hydratase / 3-hydroxyacyl-CoA dehydrogenase / 3,2-trans-enoyl-CoA isomerase: EHHADH; enoyl-CoA hydratase / long-chain 3-hydroxyacyl-CoA dehydrogenase: HADHA.
(16) 3-Oxodecanoyl-CoA <=> Octanoyl-CoA + Acetyl-CoA. Octanoyl-CoA + Acetyl-CoA <=> CoA + 3-Oxodecanoyl-CoA (R03778, EC 2.3.1.16). Catalysed by acetyl-CoA acyltransferase 2: ACAA2; acetyl-CoA acyltransferase: HADHB; acetyl-CoA acyltransferase 1: ACAA1.
(17) Octanoyl-CoA => trans-Oct-2-enoyl-CoA. Octanoyl-CoA + FAD <=> trans-Oct-2-enoyl-CoA + FADH2 (R03777, EC 1.3.3.6, 1.3.8.7, 1.3.8.8). Catalysed by acyl-CoA oxidase: ACOX1, ACOX3; acyl-CoA dehydrogenase: ACADM; long-chain-acyl-CoA dehydrogenase: ACADL.
(18) trans-Oct-2-enoyl-CoA <=> (S)-3-Hydroxyoctanoyl-CoA. (S)-3-Hydroxyoctanoyl-CoA <=> trans-Oct-2-enoyl-CoA + H2O (R04746, EC 4.2.1.17). Catalysed by enoyl-CoA hydratase: ECHS1; enoyl-CoA hydratase / 3-hydroxyacyl-CoA dehydrogenase / 3,2-trans-enoyl-CoA isomerase: EHHADH; enoyl-CoA hydratase / long-chain 3-hydroxyacyl-CoA dehydrogenase: HADHA.
(19) (S)-3-Hydroxyoctanoyl-CoA <=> 3-Oxooctanoyl-CoA. (S)-3-Hydroxyoctanoyl-CoA + NAD+ <=> 3-Oxooctanoyl-CoA + NADH + H+ (R04745, EC 1.1.1.211, 1.1.1.35). Catalysed by 3-hydroxyacyl-CoA dehydrogenase: HADH; enoyl-CoA hydratase / 3-hydroxyacyl-CoA dehydrogenase / 3,2-trans-enoyl-CoA isomerase: EHHADH; enoyl-CoA hydratase / long-chain 3-hydroxyacyl-CoA dehydrogenase: HADHA.
(20) 3-Oxooctanoyl-CoA <=> Hexanoyl-CoA + Acetyl-CoA. Hexanoyl-CoA + Acetyl-CoA <=> CoA + 3-Oxooctanoyl-CoA (R04747, EC 2.3.1.16). Catalysed by acetyl-CoA acyltransferase 2: ACAA2; acetyl-CoA acyltransferase: HADHB; acetyl-CoA acyltransferase 1: ACAA1.
(21) Hexanoyl-CoA => trans-Hex-2-enoyl-CoA. Hexanoyl-CoA + FAD <=> trans-Hex-2-enoyl-CoA + FADH2 (R04751, EC 1.3.3.6, 1.3.8.1, 1.3.8.5, 1.3.8.7, 1.3.8.8). Catalysed by acyl-CoA oxidase: ACOX1, ACOX3; butyryl-CoA dehydrogenase: ACADS (100090404); acyl-CoA dehydrogenase: ACADM; long-chain-acyl-CoA dehydrogenase: ACADL; short-chain 2-methylacyl-CoA dehydrogenase: ACADSB (100086999).
(22) trans-Hex-2-enoyl-CoA <=> (S)-Hydroxyhexanoyl-CoA. (S)-Hydroxyhexanoyl-CoA <=> trans-Hex-2-enoyl-CoA + H2O (R04749, EC 4.2.1.17). Catalysed by enoyl-CoA hydratase: ECHS1; enoyl-CoA hydratase / 3-hydroxyacyl-CoA dehydrogenase / 3,2-trans-enoyl-CoA isomerase: EHHADH; enoyl-CoA hydratase / long-chain 3-hydroxyacyl-CoA dehydrogenase: HADHA.
(23) (S)-Hydroxyhexanoyl-CoA <=> 3-Oxohexanoyl-CoA. (S)-Hydroxyhexanoyl-CoA + NAD+ <=> 3-Oxohexanoyl-CoA + NADH + H+ (R04748, EC 1.1.1.211, 1.1.1.35). Catalysed by 3-hydroxyacyl-CoA dehydrogenase: HADH; enoyl-CoA hydratase / 3-hydroxyacyl-CoA dehydrogenase / 3,2-trans-enoyl-CoA isomerase: EHHADH; enoyl-CoA hydratase / long-chain 3-hydroxyacyl-CoA dehydrogenase: HADHA.
(24) 3-Oxohexanoyl-CoA <=> Butanoyl-CoA + Acetyl-CoA. Acetyl-CoA + Butanoyl-CoA <=> CoA + 3-Oxohexanoyl-CoA (R01177, EC 2.3.1.16, 2.3.1.9). Catalysed by acetyl-CoA C-acetyltransferase: ACAT1 (100077367), ACAT2 (100078952); acetyl-CoA acyltransferase 2: ACAA2; acetyl-CoA acyltransferase: HADHB; acetyl-CoA acyltransferase 1: ACAA1.

Name of this pathway: Fatty acid metabolism - Ornithorhynchus anatinus (platypus)
KEGG pathway oaa01212
Class: Pathway map
